A KEGG organism pathway
Organism: Vibrio cholerae O1 El Tor FJ147 (Prokaryotes > Bacteria > other Gammaproteobacteria > Vibrio)
Genes are placed on KEGG's reference pathway by orthology. The organism may not use every step.

## Reactions
Cyclohexane-1-carboxylate => trans-4-Hydroxycyclohexanecarboxylate. Cyclohexane-1-carboxylate + 2 Reduced ferredoxin + Oxygen + 2 H+ <=> trans-4-Hydroxycyclohexanecarboxylate + 2 Oxidized ferredoxin + H2O (R13327, EC 1.14.15.40). Catalysed by ferredoxin, 2Fe-2S: IR04_09160.
3-Oxoadipyl-CoA => Succinyl-CoA + Acetyl-CoA. Succinyl-CoA + Acetyl-CoA <=> CoA + 3-Oxoadipyl-CoA (R00829, EC 2.3.1.16). Catalysed by acetyl-CoA acyltransferase: fadA (IR04_18890), IR04_10570.
3-Hydroxypimeloyl-CoA => 3-Oxopimeloyl-CoA. 3-Hydroxypimeloyl-CoA + NAD+ <=> 3-Oxopimeloyl-CoA + NADH + H+ (R05305, EC 1.1.1.35). Catalysed by 3-hydroxyacyl-CoA dehydrogenase / enoyl-CoA hydratase / 3-hydroxybutyryl-CoA epimerase: fadJ (IR04_10575); 3-hydroxyacyl-CoA dehydrogenase / enoyl-CoA hydratase / 3-hydroxybutyryl-CoA epimerase / enoyl-CoA isomerase: fadB (IR04_18885).
3-Oxopimeloyl-CoA => Glutaryl-CoA. 3-Oxopimeloyl-CoA + CoA <=> Glutaryl-CoA + Acetyl-CoA (R05586, EC 2.3.1.16). Catalysed by acetyl-CoA acyltransferase: fadA, IR04_10570.
Crotonoyl-CoA => (S)-3-Hydroxybutanoyl-CoA. (S)-3-Hydroxybutanoyl-CoA <=> Crotonoyl-CoA + H2O (R03026, EC 4.2.1.17). Catalysed by 3-hydroxyacyl-CoA dehydrogenase / enoyl-CoA hydratase / 3-hydroxybutyryl-CoA epimerase: fadJ; 3-hydroxyacyl-CoA dehydrogenase / enoyl-CoA hydratase / 3-hydroxybutyryl-CoA epimerase / enoyl-CoA isomerase: fadB.
Acetoacetyl-CoA => Acetyl-CoA. 2 Acetyl-CoA <=> CoA + Acetoacetyl-CoA (R00238, EC 2.3.1.16, 2.3.1.9). Catalysed by acetyl-CoA C-acetyltransferase: IR04_02960; acetyl-CoA acyltransferase: fadA, IR04_10570.
Glutaconyl-1-CoA => Crotonoyl-CoA. Glutaconyl-1-CoA <=> Crotonoyl-CoA + CO2 (R03028, EC 1.3.8.6, 7.2.4.5). Catalysed by carboxybiotin decarboxylase: IR04_09350, IR04_07740.

Name of this pathway: Benzoate degradation - Vibrio cholerae O1 El Tor FJ147
KEGG pathway vcf00362
Class: Metabolism > Xenobiotics biodegradation and metabolism
